Inositol phosphate metabolism in Caldibacillus thermoamylovorans
Subsystem of Bacillus_thermoamylovorans (opencobra/cobratoolbox), a genome-scale metabolic model of Caldibacillus thermoamylovorans. It holds 5 reactions and 4 genes.

1. myo-inositol 1-phosphatase (MI1PP), EC 3.1.3.25
   Water + 1D-myo-inositol 1-phosphate(2-) -> hydrogenphosphate + myo-inositol  (cytosol)
   Genes: g.239847.CDS.1483

2. inositol 2 dehydrogenase (INS2D), EC 1.1.1.18
   Nicotinamide adenine dinucleotide + myo-inositol -> proton + Nicotinamide adenine dinucleotide - reduced + 2-Inosose  (cytosol)
   Genes: g.239847.CDS.1682 or g.239847.CDS.1877

3. 2-Inosose dehydratase (2INSD), EC 4.2.1.44
   2-Inosose -> Water + D-2,3-Diketo 4-deoxy-epi-inositol  (cytosol)
   Genes: g.239847.CDS.1343

4. myo-inositol 3-phosphatase (MI3PP), EC 3.1.3.25
   Water + 1D-myo-inositol 3-phosphate(2-) -> hydrogenphosphate + myo-inositol  (cytosol)
   Genes: g.239847.CDS.1483

5. myo-inositol 4-phosphatase (MI4PP), EC 3.1.3.25
   Water + 1D-myo-inositol 4-phosphate(2-) -> hydrogenphosphate + myo-inositol  (cytosol)
   Genes: g.239847.CDS.1483